One subsystem of AGORA2 Bacillus cereus BAG4X2 1, a genome-scale metabolic model of Bacillus cereus BAG4X2 1, version 2.01: 5 reactions and 4 genes.

1. UDP-apiose:apigenin 7-O-beta-D-glucoside 2-O-beta-D-apiofuranosyltransferase
   Apigenin 7-O-beta-D-glucoside + UDP-apiose <-> Apigenin 7-O-[beta-D-apiosyl-(1->2)-beta-D-glucoside] + H+ + UDP  (cytosol)
   Genes: IEA_RS05910

2. Beta-2-1 fructan degradation, extracellular, EC 3.2.1.65
   2 H2O + Kestose (2 fru, 1 glc inulin-type fructo-oligosaccharide) -> 2 D-Fructose + D-glucose  (extracellular space)

3. Beta-2-1 fructan degradation, extracellular, EC 3.2.1.65
   4 H2O + Kestopentaose (4 fru, 1 glc inulin-type fructo-oligosaccharide) -> 4 D-Fructose + D-glucose  (extracellular space)

4. Beta-2-1 fructan degradation, extracellular, EC 3.2.1.65
   3 H2O + Kestotetraose (3 fru, 1 glc inulin-type fructo-oligosaccharide) -> 3 D-Fructose + D-glucose  (extracellular space)

5. sucrose hydrolyzing enzyme, EC 3.2.1.26
   H2O + Sucrose -> D-Fructose + D-glucose  (cytosol)
   Genes: IEA_RS07980 or WP_001044715.1 or WP_000415210.1

Subsystem: Plant polysaccharide degradation